One subsystem of Results_151006_Aerobic_0.25_iMM904_NADcorrected_1127_FTHFLm_Rintala_Aerobic (tlawrence3/Tasmanian-Devil), a genome-scale metabolic model of Saccharomyces cerevisiae S288C: 12 reactions and 2 genes.
The model file names no subsystems; reactions are grouped by the subsystem or pathway that their identifiers have in BiGG, VMH, KEGG or MetaCyc, so a group may be only a fragment of its pathway.

1. Inositol phosphorylceramide  ceramide 1  24C  phospholipase C
   H2O + 0.01 Inositol phosphorylceramide ceramide 1 24C yeast specific -> Ceramide 1 Sphinganinen C240 + H + 1D myo Inositol 1 phosphate  (cytosol)
   Genes: ISC1

2. Inositol phosphorylceramide synthase  ceramide 1  24C   yeast specific
   Ceramide 1 Sphinganinen C240 + 0.01 phosphatidyl 1D myo inositol yeast specific -> 0.01 1 2 Diacylglycerol yeast specific + 0.01 Inositol phosphorylceramide ceramide 1 24C yeast specific  (cytosol)
   Genes: AUR1

3. Inositol phosphorylceramide  ceramide 1  26C  phospholipase C
   H2O + 0.01 Inositol phosphorylceramide ceramide 1 26C yeast specific -> Ceramide 1 Sphinganinen C260 + H + 1D myo Inositol 1 phosphate  (cytosol)
   Genes: ISC1

4. Inositol phosphorylceramide synthase  ceramide 1  26C   yeast specific
   Ceramide 1 Sphinganinen C260 + 0.01 phosphatidyl 1D myo inositol yeast specific -> 0.01 1 2 Diacylglycerol yeast specific + 0.01 Inositol phosphorylceramide ceramide 1 26C yeast specific  (cytosol)
   Genes: AUR1

5. Inositol phosphorylceramide  ceramide 2  24C  phospholipase C
   H2O + 0.01 Inositol phosphorylceramide ceramide 2 24C yeast specific -> Ceramide 2 Phytosphingosinen C240 + H + 1D myo Inositol 1 phosphate  (cytosol)
   Genes: ISC1

6. Inositol phosphorylceramide synthase  ceramide 2  24C   yeast specific
   Ceramide 2 Phytosphingosinen C240 + 0.01 phosphatidyl 1D myo inositol yeast specific -> 0.01 1 2 Diacylglycerol yeast specific + 0.01 Inositol phosphorylceramide ceramide 2 24C yeast specific  (cytosol)
   Genes: AUR1

7. Inositol phosphorylceramide  ceramide 2  26C  phospholipase C
   H2O + 0.01 Inositol phosphorylceramide ceramide 2 26C yeast specific -> Ceramide 2 Phytosphingosinen C260 + H + 1D myo Inositol 1 phosphate  (cytosol)
   Genes: ISC1

8. Inositol phosphoryceramide synthase  ceramide 2  26C   yeast specific
   Ceramide 2 Phytosphingosinen C260 + 0.01 phosphatidyl 1D myo inositol yeast specific -> 0.01 1 2 Diacylglycerol yeast specific + 0.01 Inositol phosphorylceramide ceramide 2 26C yeast specific  (cytosol)
   Genes: AUR1

9. Inositol phosphorylceramide  ceramide 3  24C  phospholipase C
   H2O + 0.01 Inositol phosphorylceramide ceramide 3 24C yeast specific -> Ceramide 3 Phytosphingosinen C240OH + H + 1D myo Inositol 1 phosphate  (cytosol)
   Genes: ISC1

10. Inositol phosphorylceramide synthase  ceramide 3  24C   yeast specific
   Ceramide 3 Phytosphingosinen C240OH + 0.01 phosphatidyl 1D myo inositol yeast specific -> 0.01 1 2 Diacylglycerol yeast specific + 0.01 Inositol phosphorylceramide ceramide 3 24C yeast specific  (cytosol)
   Genes: AUR1

11. Inositol phosphorylceramide  ceramide 3  26C  phospholipase C
   H2O + 0.01 Inositol phosphorylceramide ceramide 3 26C yeast specific -> Ceramide 3 Phytosphingosinen C260OH + H + 1D myo Inositol 1 phosphate  (cytosol)
   Genes: ISC1

12. Inositol phosphorylceramide synthase  ceramide 3  26C   yeast specific
   Ceramide 3 Phytosphingosinen C260OH + 0.01 phosphatidyl 1D myo inositol yeast specific -> 0.01 1 2 Diacylglycerol yeast specific + 0.01 Inositol phosphorylceramide ceramide 3 26C yeast specific  (cytosol)
   Genes: AUR1

Genes: ISC1, AUR1

Subsystem: Sphingolipid metabolism